A KEGG organism pathway
Organism: Plecotus auritus (brown big-eared bat)
The steps and any description are KEGG's general ones. This genome's genes are matched to them by orthology.
Only part of this genome's gene assignments is listed here.

Reaction sequence 1 (genes listed for only part of it)
Step 1: Oxaloacetate + Acetyl-CoA => Citrate. Reaction R00351.
Step 2: Citrate => Isocitrate. Citrate <=> cis-Aconitate + H2O (R01325, EC 4.2.1.3). Catalysed by aconitate hydratase: ACO2 (308243885), ACO1 (308248633). Then: Isocitrate <=> cis-Aconitate + H2O (R01900, EC 4.2.1.3). Catalysed by aconitate hydratase: ACO2, ACO1. Alternatively: Citrate <=> Isocitrate (R01324, EC 4.2.1.3). Catalysed by aconitate hydratase: ACO2, ACO1.
Step 3: Isocitrate => 2-Oxoglutarate. Isocitrate + NADP+ <=> Oxalosuccinate + NADPH + H+ (R01899, EC 1.1.1.42). Catalysed by isocitrate dehydrogenase: IDH2 (308238927), IDH1 (308248078). Then: Oxalosuccinate <=> 2-Oxoglutarate + CO2 (R00268, EC 1.1.1.42). Catalysed by isocitrate dehydrogenase: IDH2, IDH1. Alternatively: Isocitrate + NADP+ <=> 2-Oxoglutarate + CO2 + NADPH + H+ (R00267, EC 1.1.1.42). Catalysed by isocitrate dehydrogenase: IDH2, IDH1. Alternatively: Isocitrate + NAD+ <=> 2-Oxoglutarate + CO2 + NADH + H+ (R00709, EC 1.1.1.41). Catalysed by isocitrate dehydrogenase (NAD+): IDH3A (308239159), IDH3G (308240376), IDH3B (308256941).

Reaction sequence 2 (genes listed for only part of it)
Step 1: Glycerone phosphate <=> D-Glyceraldehyde 3-phosphate. D-Glyceraldehyde 3-phosphate <=> Glycerone phosphate (R01015, EC 5.3.1.1). Catalysed by triosephosphate isomerase (TIM): TPI1 (308243433).
Step 2: D-Glyceraldehyde 3-phosphate <=> 3-Phospho-D-glyceroyl phosphate. D-Glyceraldehyde 3-phosphate + Orthophosphate + NAD+ <=> 3-Phospho-D-glyceroyl phosphate + NADH + H+ (R01061, EC 1.2.1.12). Catalysed by glyceraldehyde 3-phosphate dehydrogenase (phosphorylating): AC0HY7_007712 (308240879), GAPDH (308243412).
Step 3: 3-Phospho-D-glyceroyl phosphate <=> 3-Phospho-D-glycerate. Reaction R01512.
Step 4: 3-Phospho-D-glycerate <=> 2-Phospho-D-glycerate. 2-Phospho-D-glycerate <=> 3-Phospho-D-glycerate (R01518, EC 5.4.2.11). Catalysed by 2,3-bisphosphoglycerate-dependent phosphoglycerate mutase: AC0HY7_000725 (308233892), PGAM2 (308247574), AC0HY7_020361 (308253528), PGAM1 (308257554).
Step 5: 2-Phospho-D-glycerate <=> Phosphoenolpyruvate. 2-Phospho-D-glycerate <=> Phosphoenolpyruvate + H2O (R00658, EC 4.2.1.11). Catalysed by enolase 4: ENO4 (308233948).
Step 6: Phosphoenolpyruvate => Pyruvate. ATP + Pyruvate <=> ADP + Phosphoenolpyruvate (R00200, EC 2.7.1.40). Catalysed by pyruvate kinase: PKM (308257384); pyruvate kinase isozymes R/L: PKLR (308237714).

Reaction sequence 3 (genes listed for only part of it)
Step 1: L-Glutamate => L-Glutamyl 5-phosphate. ATP + L-Glutamate <=> ADP + L-Glutamyl 5-phosphate (R00239, EC 2.7.2.11). Catalysed by delta-1-pyrroline-5-carboxylate synthetase: ALDH18A1 (308234750).
Step 2: L-Glutamyl 5-phosphate => L-Glutamate 5-semialdehyde. L-Glutamate 5-semialdehyde + Orthophosphate + NADP+ <=> L-Glutamyl 5-phosphate + NADPH + H+ (R03313, EC 1.2.1.41). Catalysed by delta-1-pyrroline-5-carboxylate synthetase: ALDH18A1.
Step 3: L-Glutamate 5-semialdehyde => (S)-1-Pyrroline-5-carboxylate. L-Glutamate 5-semialdehyde <=> (S)-1-Pyrroline-5-carboxylate + H2O (R03314). Non-enzymatic.
Step 4: (S)-1-Pyrroline-5-carboxylate => L-Proline. Reaction R01251.

Further reactions
L-Glutamate => N-Acetyl-L-glutamate. Acetyl-CoA + L-Glutamate <=> CoA + N-Acetyl-L-glutamate (R00259, EC 2.3.1.1). Catalysed by N-acetylglutamate synthase: NAGS (308254701).
L-Citrulline + L-Aspartate => N-(L-Arginino)succinate. ATP + L-Citrulline + L-Aspartate <=> AMP + Diphosphate + N-(L-Arginino)succinate (R01954, EC 6.3.4.5). Catalysed by argininosuccinate synthase: ASS1 (308248641).
L-Methionine => S-Adenosyl-L-methionine. Orthophosphate + Diphosphate + S-Adenosyl-L-methionine <=> ATP + L-Methionine + H2O (R00177, EC 2.5.1.6). Catalysed by S-adenosylmethionine synthetase: MAT1A (308234486), MAT2B (308251017), MAT2A (308256047).
N-Acetylornithine => L-Ornithine. N-Acetylornithine + H2O <=> Acetate + L-Ornithine (R00669, EC 3.5.1.14). Catalysed by aminoacylase: ACY1 (308250050).
D-Ribulose 5-phosphate <=> D-Ribose 5-phosphate. D-Ribose 5-phosphate <=> D-Ribulose 5-phosphate (R01056, EC 5.3.1.6). Catalysed by ribose 5-phosphate isomerase A: RPIA (308243075).
D-Fructose 6-phosphate <=> D-Fructose 1,6-bisphosphate. ATP + D-Fructose 6-phosphate <=> ADP + D-Fructose 1,6-bisphosphate (R00756, EC 2.7.1.11). Catalysed by 6-phosphofructokinase 1: PFKL (308240868), PFKM (308243520), PFKP (308257205).
D-Fructose 1,6-bisphosphate <=> D-Glyceraldehyde 3-phosphate. D-Fructose 1,6-bisphosphate <=> Glycerone phosphate + D-Glyceraldehyde 3-phosphate (R01068, EC 4.1.2.13). Catalysed by fructose-bisphosphate aldolase, class I: ALDOB (308247781), ALDOA (308253124), ALDOC (308254566).
O-Phospho-L-serine => L-Serine. O-Phospho-L-serine + H2O <=> L-Serine + Orthophosphate (R00582, EC 3.1.3.3). Catalysed by phosphoserine phosphatase: PSPH (308254513).
Phenylpyruvate => L-Phenylalanine. L-Phenylalanine + 2-Oxoglutarate <=> Phenylpyruvate + L-Glutamate (R00694, EC 2.6.1.1). Catalysed by aspartate aminotransferase, mitochondrial: GOT2 (308236314).
3-(4-Hydroxyphenyl)pyruvate => L-Tyrosine. L-Tyrosine + 2-Oxoglutarate <=> 3-(4-Hydroxyphenyl)pyruvate + L-Glutamate (R00734, EC 2.6.1.1). Catalysed by aspartate aminotransferase, mitochondrial: GOT2.
L-Serine + L-Homocysteine => L-Cystathionine. L-Serine + L-Homocysteine <=> L-Cystathionine + H2O (R01290, EC 4.2.1.22). Catalysed by cystathionine beta-synthase: CBS (308242339).
D-Ribose 5-phosphate => 5-Phospho-alpha-D-ribose 1-diphosphate. ATP + D-Ribose 5-phosphate <=> AMP + 5-Phospho-alpha-D-ribose 1-diphosphate (R01049, EC 2.7.6.1). Catalysed by ribose-phosphate pyrophosphokinase: PRPS1 (308239653), PRPS2 (308240529), AC0HY7_017816 (308250983), AC0HY7_024272 (308257439).
Pyruvate => Oxaloacetate. ATP + Pyruvate + HCO3- <=> ADP + Orthophosphate + Oxaloacetate (R00344, EC 6.4.1.1). Catalysed by pyruvate carboxylase: PC (308234617).
L-Aspartate <=> Oxaloacetate. L-Aspartate + 2-Oxoglutarate <=> Oxaloacetate + L-Glutamate (R00355, EC 2.6.1.1). Catalysed by aspartate aminotransferase, mitochondrial: GOT2.
L-Aspartate => L-Asparagine. ATP + L-Aspartate + L-Glutamine + H2O <=> AMP + Diphosphate + L-Asparagine + L-Glutamate (R00578, EC 6.3.5.4). Catalysed by asparagine synthase (glutamine-hydrolysing): ASNS (308246339).

Name of this pathway: Biosynthesis of amino acids - Plecotus auritus (brown big-eared bat)
KEGG pathway pots01230
Class: Pathway map

Modules complete in this genome
Citrate cycle, first carbon oxidation, oxaloacetate => 2-oxoglutarate (M00010)
PRPP biosynthesis, ribose-5P => PRPP (M00005)
Pentose phosphate pathway, non-oxidative phase, fructose-6P => ribose-5P (M00007)
